AGORA2 Moraxella catarrhalis RH4: Aminosugar metabolism
Organism: Moraxella catarrhalis RH4
6 reactions and 6 genes.
Reactions are grouped by the subsystem they have in other AGORA2 strains.

1. CDPglucose 4,6-hydro-lyase, EC 4.2.1.45
   CDPglucose → CDP-4-dehydro-6-deoxy-D-glucose + H2O  (cytoplasm)
   Genes: g.3162.peg.1345

2. Glutamine-Fructose-6-Phosphate Transaminase, EC 2.6.1.16
   D-Fructose 6-phosphate + L-glutamine → D-Glucosamine 6-phosphate + L-glutamate  (cytoplasm)
   Genes: 749219.3.1783.peg

3. UDP-N-Acetylglucosamine Diphosphorylase, EC 2.7.7.23
   N-Acetyl-D-glucosamine 1-phosphate + H+ + UTP → Diphosphate + UDP-N-acetyl-alpha-D-glucosamine(2-)  (cytoplasm)
   Genes: 749219.3.1682_5_4.peg

4. UDP-N-Acetylglucosamine 4-Epimerase, EC 5.1.3.7
   UDP-N-acetyl-alpha-D-glucosamine(2-) ⇌ UDP-N-acetyl-D-galactosamine(2-)  (cytoplasm)
   Genes: g.3162.peg.851

5. UDP-N-acetylglucosamine acyltransferase, EC 2.3.1.129
   (R)-3-Hydroxytetradecanoyl-[acyl-carrier protein] + UDP-N-acetyl-alpha-D-glucosamine(2-) ⇌ acyl carrier protein + UDP-3-O-(3-hydroxytetradecanoyl)-N-acetylglucosamine  (cytoplasm)
   Genes: g.3162.peg.1227

6. UDP-N-acetylglucosamine 1-carboxyvinyltransferase (EC 2.5.1.7)
   Phosphoenolpyruvate + UDP-N-acetyl-alpha-D-glucosamine(2-) ⇌ phosphate + UDP-N-acetyl-3-O-(1-carboxyvinyl)-D-glucosamine  (cytoplasm)
   Genes: g.3162.peg.309

Genes: g.3162.peg.1345, 749219.3.1783.peg, g.3162.peg.851, g.3162.peg.1227, g.3162.peg.309, 749219.3.1682_5_4.peg